pterocarpan phytoalexins modification (maackiain, medicarpin, pisatin, phaseollin) in an organism or community that the file does not name
Subsystem of Prokaryote_Universal (emmamglass/reconstructor), a genome-scale metabolic model of an organism or community that the file does not name. It holds 8 reactions.
The model file names no subsystems; reactions are grouped by the subsystem or pathway that their identifiers have in BiGG, VMH, KEGG or MetaCyc, so a group may be only a fragment of its pathway.

reaction | equation | compartment | EC | gene rule | PMID
rxn03233_c: Phaseollidin-hydrate hydro-lyase | Phaseollidin hydrate ⇌ H2O + Phaseollidin | cytosol | 4.2.1.97 | - | -
rxn40701_c: medicarpin monooxygenase | O2 + H+ + (-)-Medicarpin + NADH-P-OR-NOP ⇌ H2O + NAD(P)+ + 1alpha-hydroxy-medicarpin | cytosol | - | - | -
rxn45245_c: phaseollin monooxygenase | O2 + H+ + Phaseolin + NADH-P-OR-NOP ⇌ H2O + NAD(P)+ + 1alpha-hydroxy-phaseollone | cytosol | - | - | -
rxn46545_c: maackiain monooxygenase | O2 + H+ + (-)-Maackiain + NADH-P-OR-NOP ⇌ H2O + NAD(P)+ + 1alpha-hydroxy-maackiain | cytosol | - | - | -
rxn41156_c: maackiain reductase | NADPH + H+ + (-)-Maackiain ⇌ NADP + 7,2'-dihydroxy-4',5'-methylenedioxyisoflavan | cytosol | - | - | -
rxn45824_c | 2 NADPH + O2 + 2 H+ + 7,2'-dihydroxy-4',5'-methylenedioxyisoflavan → H2O + 2 NADP + 10,2'-dihydroxy-4',5'-methylenedioxy-isoflav-8-ene-7-one | cytosol | - | - | -
rxn44368_c | 2 NADPH + O2 + 2 H+ + (-)-Vestitol → H2O + 2 NADP + 10,2'-dihydroxy-4'-methoxy-isoflav-8-ene-7-one | cytosol | - | - | -
rxn46685_c | O2 + Pisatin + Red-NADPH-Hemoprotein-Reductases ⇌ H2O + Formaldehyde + H+ + Flavin + (+)-6a-Hydroxymaackiain | cytosol | - | - | -